Entner-Doudoroff pathway III (semi-phosphorylative) in an organism or community that the file does not name
Subsystem of GCA_025148125.1 (dienerlab/2026_strain_course), a genome-scale metabolic model of an organism or community that the file does not name. It holds 14 reactions and 7 genes.

1. 2-phospho-D-glycerate hydro-lyase (phosphoenolpyruvate-forming), EC 4.2.1.11
   2-Phospho-D-glycerate ⇌ H2O + Phosphoenolpyruvate  (cytosol)
   Genes: CP102267_1_1180 or CP102267_1_1818

2. ATP:pyruvate 2-O-phosphotransferase, EC 2.7.1.40
   H+ + ADP + Phosphoenolpyruvate → Pyruvate + ATP  (cytosol)
   Genes: CP102267_1_3167

3. D-4-Hydroxy-2-oxoglutarate glyoxylate-lyase, EC 4.1.1.112
   (2R)-2-hydroxy-4-oxopentanedioate ⇌ Pyruvate + Glyoxalate  (cytosol)
   Genes: CP102267_1_1575 or CP102267_1_1576

4. GTP:pyruvate 2-O-phosphotransferase, EC 2.7.1.40
   H+ + Phosphoenolpyruvate + GDP → Pyruvate + GTP  (cytosol)
   Genes: CP102267_1_3167

5. CTP:pyruvate 2-O-phosphotransferase, EC 2.7.1.40
   H+ + Phosphoenolpyruvate + CDP → Pyruvate + CTP  (cytosol)
   Genes: CP102267_1_3167

6. UTP:pyruvate 2-O-phosphotransferase, EC 2.7.1.40
   H+ + UDP + Phosphoenolpyruvate → Pyruvate + UTP  (cytosol)
   Genes: CP102267_1_3167

7. ITP:pyruvate 2-O-phosphotransferase, EC 2.7.1.40
   H+ + Phosphoenolpyruvate + IDP → Pyruvate + ITP  (cytosol)
   Genes: CP102267_1_3167

8. dATP:pyruvate 2-O-phosphotransferase, EC 2.7.1.40
   H+ + Phosphoenolpyruvate + dADP → Pyruvate + dATP  (cytosol)
   Genes: CP102267_1_3167

9. dGTP:pyruvate 2-O-phosphotransferase, EC 2.7.1.40
   H+ + Phosphoenolpyruvate + dGDP → Pyruvate + dGTP  (cytosol)
   Genes: CP102267_1_3167

10. NTP:pyruvate O2-phosphotransferase, EC 2.7.1.40
   H+ + Phosphoenolpyruvate + NDP → Pyruvate + NTP  (cytosol)
   Genes: CP102267_1_3167

11. D-glyceraldehyde 3-phosphate:NADP+ oxidoreductase, EC 1.2.1.9
   H2O + NADP + Glyceraldehyde3-phosphate → 2 H+ + NADPH + 3-Phosphoglycerate  (cytosol)

12. 2-Phospho-D-glycerate 2,3-phosphomutase, EC 5.4.2.12
   2-Phospho-D-glycerate ⇌ 3-Phosphoglycerate  (cytosol)
   Genes: CP102267_1_2724

13. D-gluconate hydro-lyase (2-dehydro-3-deoxy-D-gluconate-forming), EC 4.2.1.140, 4.2.1.39
   GLCN → H2O + 2-keto-3-deoxygluconate  (cytosol)
   Genes: CP102267_1_2261

14. 3-Phospho-D-erythronate hydro-lyase, EC 4.2.1.11
   3-Phospho-D-erythronate ⇌ H2O + Phosphoenol-4-deoxy-3-tetrulosonate  (cytosol)
   Genes: CP102267_1_1180 or CP102267_1_1818

Genes: CP102267_1_3167, CP102267_1_1180, CP102267_1_1818, CP102267_1_2724, CP102267_1_2261, CP102267_1_1575, CP102267_1_1576